Inorganic Ion Transport and Metabolism in an organism or community that the file does not name
Subsystem of JB_bin_30_pep (JianfengLiu1/Biohydrogen_GEMs_iMeta), a genome-scale metabolic model of an organism or community that the file does not name. It holds 13 reactions and 6 genes.
The model file names no subsystems; reactions are grouped by the subsystem or pathway that their identifiers have in BiGG, VMH, KEGG or MetaCyc, so a group may be only a fragment of its pathway.

1. Calcium / sodium antiporter (1:1)
   Calcium [cytosol] + Sodium [periplasm] ⇌ Calcium [periplasm] + Sodium [cytosol]

2. Cadmium (+2) transport in via permease (no H+)
   Cadmium [periplasm] → Cadmium [cytosol]

3. Copper transport in via permease (no H+)
   Copper [periplasm] → Copper [cytosol]

4. Dicitrate Fe(III) binding (spontaneous)
   2 Citrate + Iron (Fe3+) → Fe(III)dicitrate  (extracellular space)
   Genes: none (spontaneous)

5. Hydrogen sulfide oxidation
   Hydrogen sulfide + 2 O2 → 2 H+ + Sulfate  (cytosol)
   Genes: none (spontaneous)

6. Ammonia reversible transport (periplasm)
   Ammonium [periplasm] ⇌ Ammonium [cytosol]
   Genes: JB_bin_30_GM000434 (can also be spontaneous)

7. O2 transport via diffusion (periplasm)
   O2 [periplasm] ⇌ O2 [cytosol]
   Genes: none (spontaneous)

8. Phosphate transport via ABC system (uptake, periplasm), EC 3.6.3.27
   ATP [cytosol] + H2O [cytosol] + Phosphate [periplasm] → ADP [cytosol] + H+ [cytosol] + 2 Phosphate [cytosol]
   Genes: JB_bin_30_GM001198

9. Selenite transport via diffusion, cytosol
   Selenite [extracellular space] ⇌ Selenite [cytosol]

10. SELt
   Selenate [extracellular space] ⇌ Selenate [cytosol]

11. Zinc (Zn+2) transport via ABC system (periplasm), EC 3.6.3.5
   ATP [cytosol] + H2O [cytosol] + Zinc [periplasm] → ADP [cytosol] + H+ [cytosol] + Phosphate [cytosol] + Zinc [cytosol]
   Genes: JB_bin_30_GM001126 and JB_bin_30_GM001127

12. Potassium transport in via proton symport (periplasm)
   H+ [periplasm] + Potassium [periplasm] → H+ [cytosol] + Potassium [cytosol]
   Genes: JB_bin_30_GM000794

13. Potassium transport out via proton antiport (periplasm)
   H+ [periplasm] + Potassium [cytosol] → H+ [cytosol] + Potassium [periplasm]
   Genes: JB_bin_30_GM000675